A KEGG organism pathway
Organism: Haloarcula sp. JP-L23 (Prokaryotes > Archaea > Methanobacteriota > Haloarcula) (part 1 of 2)
Derived from the reference map by orthology, which does not show that the pathway is active here.

[Reaction sequence 1]
1) Pyruvate <=> (S)-2-Acetolactate. (S)-2-Acetolactate + CO2 <=> 2 Pyruvate (R00226, EC 2.2.1.6). Catalysed by acetolactate synthase I/II/III large subunit: G9465_10945, ilvB (G9465_13220), G9465_19365, G9465_20005; acetolactate synthase I/III small subunit: ilvN (G9465_13215).
2) (S)-2-Acetolactate <=> 3-Hydroxy-3-methyl-2-oxobutanoic acid (R05071, EC 1.1.1.86). Catalysed by ketol-acid reductoisomerase: ilvC (G9465_13210).
3) 3-Hydroxy-3-methyl-2-oxobutanoic acid <=> (R)-2,3-Dihydroxy-3-methylbutanoate. (R)-2,3-Dihydroxy-3-methylbutanoate + NADP+ <=> 3-Hydroxy-3-methyl-2-oxobutanoic acid + NADPH + H+ (R04440, EC 1.1.1.86). Catalysed by ketol-acid reductoisomerase: ilvC.
  Alternative to steps 2-3: (S)-2-Acetolactate => (R)-2,3-Dihydroxy-3-methylbutanoate. (R)-2,3-Dihydroxy-3-methylbutanoate + NADP+ <=> (S)-2-Acetolactate + NADPH + H+ (R04439, EC 1.1.1.86). Catalysed by ketol-acid reductoisomerase: ilvC.
4) (R)-2,3-Dihydroxy-3-methylbutanoate <=> 3-Methyl-2-oxobutanoic acid. (R)-2,3-Dihydroxy-3-methylbutanoate <=> 3-Methyl-2-oxobutanoic acid + H2O (R04441, EC 4.2.1.9). Catalysed by dihydroxy-acid dehydratase: ilvD (G9465_16570).
5) 3-Methyl-2-oxobutanoic acid <=> L-Valine. L-Valine + 2-Oxoglutarate <=> 3-Methyl-2-oxobutanoic acid + L-Glutamate (R01214, EC 2.6.1.42). Catalysed by branched-chain amino acid aminotransferase: G9465_01100, G9465_08750.
6) New starting compound: 2-Oxobutanoate <=> (S)-2-Aceto-2-hydroxybutanoate. Pyruvate + 2-Oxobutanoate <=> (S)-2-Aceto-2-hydroxybutanoate + CO2 (R08648, EC 2.2.1.6). Catalysed by acetolactate synthase I/II/III large subunit: G9465_10945, ilvB, G9465_19365, G9465_20005; acetolactate synthase I/III small subunit: ilvN.
7) (S)-2-Aceto-2-hydroxybutanoate <=> (R)-3-Hydroxy-3-methyl-2-oxopentanoate (R05069, EC 1.1.1.86). Catalysed by ketol-acid reductoisomerase: ilvC.
8) (R)-3-Hydroxy-3-methyl-2-oxopentanoate <=> (R)-2,3-Dihydroxy-3-methylpentanoate. (R)-2,3-Dihydroxy-3-methylpentanoate + NADP+ <=> (R)-3-Hydroxy-3-methyl-2-oxopentanoate + NADPH + H+ (R05068, EC 1.1.1.86). Catalysed by ketol-acid reductoisomerase: ilvC.
9) (R)-2,3-Dihydroxy-3-methylpentanoate <=> (S)-3-Methyl-2-oxopentanoic acid. (R)-2,3-Dihydroxy-3-methylpentanoate <=> (S)-3-Methyl-2-oxopentanoic acid + H2O (R05070, EC 4.2.1.9). Catalysed by dihydroxy-acid dehydratase: ilvD.
10) (S)-3-Methyl-2-oxopentanoic acid <=> L-Isoleucine. L-Isoleucine + 2-Oxoglutarate <=> (S)-3-Methyl-2-oxopentanoic acid + L-Glutamate (R02199, EC 2.6.1.42). Catalysed by branched-chain amino acid aminotransferase: G9465_01100, G9465_08750.

[Reaction sequence 2]
1) 5-Phospho-alpha-D-ribose 1-diphosphate <=> 1-(5-Phospho-D-ribosyl)-ATP. 1-(5-Phospho-D-ribosyl)-ATP + Diphosphate <=> ATP + 5-Phospho-alpha-D-ribose 1-diphosphate (R01071, EC 2.4.2.17). Catalysed by ATP phosphoribosyltransferase: G9465_02100.
2) 1-(5-Phospho-D-ribosyl)-ATP <=> Phosphoribosyl-AMP. 1-(5-Phospho-D-ribosyl)-ATP + H2O <=> Phosphoribosyl-AMP + Diphosphate (R04035, EC 3.6.1.31). Catalysed by phosphoribosyl-ATP pyrophosphohydrolase: hisE (G9465_05185).
3) Phosphoribosyl-AMP <=> 5-(5-Phospho-D-ribosylaminoformimino)-1-(5-phosphoribosyl)-imidazole-4-carboxamide. Phosphoribosyl-AMP + H2O <=> 5-(5-Phospho-D-ribosylaminoformimino)-1-(5-phosphoribosyl)-imidazole-4-carboxamide (R04037, EC 3.5.4.19). Catalysed by phosphoribosyl-AMP cyclohydrolase: hisI (G9465_03445).
4) 5-(5-Phospho-D-ribosylaminoformimino)-1-(5-phosphoribosyl)-imidazole-4-carboxamide <=> N-(5'-Phospho-D-1'-ribulosylformimino)-5-amino-1-(5''-phospho-D-ribosyl)-4-imidazolecarboxamide (R04640, EC 5.3.1.16). Catalysed by phosphoribosylformimino-5-aminoimidazole carboxamide ribotide isomerase: G9465_03415.
5) N-(5'-Phospho-D-1'-ribulosylformimino)-5-amino-1-(5''-phospho-D-ribosyl)-4-imidazolecarboxamide <=> D-erythro-1-(Imidazol-4-yl)glycerol 3-phosphate. N-(5'-Phospho-D-1'-ribulosylformimino)-5-amino-1-(5''-phospho-D-ribosyl)-4-imidazolecarboxamide + L-Glutamine <=> D-erythro-1-(Imidazol-4-yl)glycerol 3-phosphate + 1-(5'-Phosphoribosyl)-5-amino-4-imidazolecarboxamide + L-Glutamate (R04558, EC 4.3.2.10). Catalysed by imidazole glycerol-phosphate synthase subunit HisF: hisF (G9465_14390); imidazole glycerol-phosphate synthase subunit HisH: hisH (G9465_03655).
6) D-erythro-1-(Imidazol-4-yl)glycerol 3-phosphate <=> 3-(Imidazol-4-yl)-2-oxopropyl phosphate. D-erythro-1-(Imidazol-4-yl)glycerol 3-phosphate <=> 3-(Imidazol-4-yl)-2-oxopropyl phosphate + H2O (R03457, EC 4.2.1.19). Catalysed by imidazoleglycerol-phosphate dehydratase: hisB (G9465_03400).
7) 3-(Imidazol-4-yl)-2-oxopropyl phosphate <=> L-Histidinol phosphate. L-Histidinol phosphate + 2-Oxoglutarate <=> 3-(Imidazol-4-yl)-2-oxopropyl phosphate + L-Glutamate (R03243, EC 2.6.1.9). Catalysed by histidinol-phosphate aminotransferase: G9465_12090.
8) L-Histidinol phosphate <=> L-Histidinol. L-Histidinol phosphate + H2O <=> L-Histidinol + Orthophosphate (R03013, EC 3.1.3.15). Catalysed by histidinol-phosphatase (PHP family): G9465_01760.
9) L-Histidinol <=> L-Histidinal. L-Histidinol + NAD+ <=> L-Histidinal + NADH + H+ (R03012, EC 1.1.1.23). Catalysed by histidinol dehydrogenase: hisD (G9465_12945).
10) L-Histidinal <=> L-Histidine. L-Histidinal + H2O + NAD+ <=> L-Histidine + NADH + H+ (R01163, EC 1.1.1.23). Catalysed by histidinol dehydrogenase: hisD.

[Reaction sequence 3 (genes listed for only part of it)]
1) Acetyl-CoA <=> Acetoacetyl-CoA. 2 Acetyl-CoA <=> CoA + Acetoacetyl-CoA (R00238, EC 2.3.1.16, 2.3.1.9). Catalysed by acetyl-CoA C-acetyltransferase: G9465_09050, G9465_09095, G9465_11490, G9465_18160, G9465_21940, G9465_23120; acetyl-CoA acyltransferase: G9465_01990.
2) Acetoacetyl-CoA + Acetyl-CoA <=> (S)-3-Hydroxy-3-methylglutaryl-CoA. (S)-3-Hydroxy-3-methylglutaryl-CoA + CoA <=> Acetyl-CoA + H2O + Acetoacetyl-CoA (R01978, EC 2.3.3.10). Catalysed by hydroxymethylglutaryl-CoA synthase: G9465_16020, G9465_21945.
3) (S)-3-Hydroxy-3-methylglutaryl-CoA <=> (R)-Mevalonate. (R)-Mevalonate + CoA + 2 NADP+ <=> (S)-3-Hydroxy-3-methylglutaryl-CoA + 2 NADPH + 2 H+ (R02082, EC 1.1.1.34). Catalysed by hydroxymethylglutaryl-CoA reductase (NADPH): hmgA (G9465_17050).
4) (R)-Mevalonate <=> (R)-5-Phosphomevalonate. ATP + (R)-Mevalonate <=> ADP + (R)-5-Phosphomevalonate (R02245, EC 2.7.1.36). Catalysed by mevalonate kinase: mvk (G9465_13465).
5) (R)-5-Phosphomevalonate <=> trans-Anhydromevalonate 5-phosphate. Reaction R12894. No gene is listed for this step.
6) trans-Anhydromevalonate 5-phosphate <=> Isopentenyl phosphate. Reaction R12895. No gene is listed for this step.
  Alternative to steps 5-6: (R)-5-Phosphomevalonate <=> Isopentenyl phosphate. (R)-5-Phosphomevalonate + ATP <=> Isopentenyl phosphate + ADP + Orthophosphate + CO2 (R10561, EC 4.1.1.99). Catalysed by phosphomevalonate decarboxylase: G9465_15195.
7) From the product of step 3: (R)-Mevalonate <=> (R)-Mevalonate 3-phosphate. Reaction R10779. No gene is listed for this step.
8) (R)-Mevalonate 3-phosphate <=> (R)-Mevalonate 3,5-bisphosphate. Reaction R10780. No gene is listed for this step.
9) (R)-Mevalonate 3,5-bisphosphate <=> Isopentenyl phosphate. Reaction R10781. No gene is listed for this step.
10) Isopentenyl phosphate <=> Isopentenyl diphosphate. ATP + Isopentenyl phosphate <=> ADP + Isopentenyl diphosphate (R10093, EC 2.7.4.26). Catalysed by isopentenyl phosphate kinase: G9465_13460.
11) Isopentenyl diphosphate <=> Dimethylallyl diphosphate (R01123, EC 5.3.3.2). Catalysed by isopentenyl-diphosphate Delta-isomerase: G9465_17310.

[Reaction sequence 4]
1) Chorismate <=> Anthranilate. Chorismate + Ammonia <=> Anthranilate + Pyruvate + H2O (R00985, EC 4.1.3.27). Catalysed by anthranilate synthase component I: pabB (G9465_08740), trpE (G9465_15820), G9465_20055; anthranilate synthase component II: G9465_08745, G9465_15825, G9465_20060, G9465_20680. Alternatively: Chorismate + L-Glutamine <=> Anthranilate + Pyruvate + L-Glutamate (R00986, EC 4.1.3.27). Catalysed by anthranilate synthase component I: pabB, trpE, G9465_20055; anthranilate synthase component II: G9465_08745, G9465_15825, G9465_20060, G9465_20680.
2) Anthranilate <=> N-(5-Phospho-D-ribosyl)anthranilate. N-(5-Phospho-D-ribosyl)anthranilate + Diphosphate <=> Anthranilate + 5-Phospho-alpha-D-ribose 1-diphosphate (R01073, EC 2.4.2.18). Catalysed by anthranilate phosphoribosyltransferase: trpD (G9465_15810), G9465_17415, trpD (G9465_22000).
3) N-(5-Phospho-D-ribosyl)anthranilate <=> 1-(2-Carboxyphenylamino)-1-deoxy-D-ribulose 5-phosphate (R03509, EC 5.3.1.24). Catalysed by phosphoribosylanthranilate isomerase: G9465_15815.
4) 1-(2-Carboxyphenylamino)-1-deoxy-D-ribulose 5-phosphate <=> Indoleglycerol phosphate. 1-(2-Carboxyphenylamino)-1-deoxy-D-ribulose 5-phosphate <=> Indoleglycerol phosphate + CO2 + H2O (R03508, EC 4.1.1.48). Catalysed by indole-3-glycerol phosphate synthase: G9465_07460.
5) Indoleglycerol phosphate <=> L-Tryptophan. L-Serine + Indoleglycerol phosphate <=> L-Tryptophan + D-Glyceraldehyde 3-phosphate + H2O (R02722, EC 4.2.1.20). Catalysed by tryptophan synthase alpha chain: G9465_07470; tryptophan synthase beta chain: trpB (G9465_06780), trpB (G9465_07465).

[Reaction sequence 5]
1) L-Aspartate <=> 4-Phospho-L-aspartate. ATP + L-Aspartate <=> ADP + 4-Phospho-L-aspartate (R00480, EC 2.7.2.4). Catalysed by aspartate kinase: G9465_02430.
2) 4-Phospho-L-aspartate <=> L-Aspartate 4-semialdehyde. L-Aspartate 4-semialdehyde + Orthophosphate + NADP+ <=> 4-Phospho-L-aspartate + NADPH + H+ (R02291, EC 1.2.1.11). Catalysed by aspartate-semialdehyde dehydrogenase: asd (G9465_10095).
3) L-Aspartate 4-semialdehyde <=> L-Homoserine. L-Homoserine + NAD+ <=> L-Aspartate 4-semialdehyde + NADH + H+ (R01773, EC 1.1.1.3). Catalysed by homoserine dehydrogenase: G9465_05380, G9465_23935. Alternatively: L-Homoserine + NADP+ <=> L-Aspartate 4-semialdehyde + NADPH + H+ (R01775, EC 1.1.1.3). Catalysed by homoserine dehydrogenase: G9465_05380, G9465_23935.
4) L-Homoserine <=> O-Phospho-L-homoserine. ATP + L-Homoserine <=> ADP + O-Phospho-L-homoserine (R01771, EC 2.7.1.39). Catalysed by homoserine kinase: G9465_16640.
5) O-Phospho-L-homoserine <=> L-Threonine. O-Phospho-L-homoserine + H2O <=> L-Threonine + Orthophosphate (R01466, EC 4.2.3.1). Catalysed by threonine synthase: G9465_02450, G9465_09125, G9465_16265.

[Reaction sequence 6]
1) Lycopene <=> Dihydroisopentenyldehydrorhodopin. Dimethylallyl diphosphate + Lycopene + H2O <=> Dihydroisopentenyldehydrorhodopin + Diphosphate (R12285, EC 2.5.1.150). Catalysed by lycopene elongase/hydratase (dihydrobisanhydrobacterioruberin-forming): G9465_16510.
2) Dihydroisopentenyldehydrorhodopin <=> Isopentenyldehydrorhodopin. Dihydroisopentenyldehydrorhodopin + Acceptor <=> Isopentenyldehydrorhodopin + Reduced acceptor (R12708, EC 1.3.99.37). Catalysed by 1-hydroxy-2-isopentenylcarotenoid 3,4-desaturase: crtI (G9465_16515).
3) Isopentenyldehydrorhodopin <=> Dihydrobisanhydrobacterioruberin. Dimethylallyl diphosphate + Isopentenyldehydrorhodopin + H2O <=> Dihydrobisanhydrobacterioruberin + Diphosphate (R12286, EC 2.5.1.150). Catalysed by lycopene elongase/hydratase (dihydrobisanhydrobacterioruberin-forming): G9465_16510.
4) Dihydrobisanhydrobacterioruberin <=> Bisanhydrobacterioruberin. Dihydrobisanhydrobacterioruberin + Acceptor <=> Bisanhydrobacterioruberin + Reduced acceptor (R12709, EC 1.3.99.37). Catalysed by 1-hydroxy-2-isopentenylcarotenoid 3,4-desaturase: crtI.
5) Bisanhydrobacterioruberin <=> Monoanhydrobacterioruberin. Monoanhydrobacterioruberin <=> Bisanhydrobacterioruberin + H2O (R12712, EC 4.2.1.161). Catalysed by bisanhydrobacterioruberin hydratase: G9465_16505.
6) Monoanhydrobacterioruberin <=> Bacterioruberin. Bacterioruberin <=> Monoanhydrobacterioruberin + H2O (R12711, EC 4.2.1.161). Catalysed by bisanhydrobacterioruberin hydratase: G9465_16505.

[Reaction sequence 7]
1) 3-Methyl-2-oxobutanoic acid + Acetyl-CoA <=> alpha-Isopropylmalate. alpha-Isopropylmalate + CoA <=> Acetyl-CoA + 3-Methyl-2-oxobutanoic acid + H2O (R01213, EC 2.3.3.13). Catalysed by 2-isopropylmalate synthase: G9465_13225.
2) alpha-Isopropylmalate <=> (2R,3S)-3-Isopropylmalate. alpha-Isopropylmalate <=> 2-Isopropylmaleate + H2O (R03968, EC 4.2.1.33). Catalysed by 3-isopropylmalate/(R)-2-methylmalate dehydratase large subunit: leuC (G9465_13200); 3-isopropylmalate/(R)-2-methylmalate dehydratase small subunit: leuD (G9465_13195). Then: (2R,3S)-3-Isopropylmalate <=> 2-Isopropylmaleate + H2O (R04001, EC 4.2.1.33). Catalysed by 3-isopropylmalate/(R)-2-methylmalate dehydratase large subunit: leuC; 3-isopropylmalate/(R)-2-methylmalate dehydratase small subunit: leuD.
3) (2R,3S)-3-Isopropylmalate => 4-Methyl-2-oxopentanoate. (2R,3S)-3-Isopropylmalate + NAD+ <=> (2S)-2-Isopropyl-3-oxosuccinate + NADH + H+ (R04426, EC 1.1.1.85). Catalysed by 3-isopropylmalate dehydrogenase: G9465_13180. Then: 4-Methyl-2-oxopentanoate + CO2 <=> (2S)-2-Isopropyl-3-oxosuccinate (R01652). Non-enzymatic.

[Reaction sequence 8]
1) Siroheme <=> 12,18-Didecarboxysiroheme. Siroheme <=> 12,18-Didecarboxysiroheme + 2 CO2 (R12000, EC 4.1.1.111). Catalysed by siroheme decarboxylase: G9465_16160, G9465_17410.
2) 12,18-Didecarboxysiroheme <=> Fe-coproporphyrin III (R12001). Catalysed by Fe-coproporphyrin III synthase: G9465_14255.
3) Fe-coproporphyrin III <=> Heme. Fe-coproporphyrin III + 2 S-Adenosyl-L-methionine <=> Heme + 2 CO2 + 2 5'-Deoxyadenosine + 2 L-Methionine (R12002, EC 1.3.98.6). Catalysed by AdoMet-dependent heme synthase: G9465_17335. Alternatively: Fe-coproporphyrin III + 2 Hydrogen peroxide <=> Heme + 2 CO2 + 4 H2O (R11522, EC 1.3.98.5). Catalysed by hydrogen peroxide-dependent heme synthase: G9465_01025.

[Reaction sequence 9]
1) Dimethylallyl diphosphate + Isopentenyl diphosphate <=> Geranyl diphosphate. Dimethylallyl diphosphate + Isopentenyl diphosphate <=> Diphosphate + Geranyl diphosphate (R01658, EC 2.5.1.1). Catalysed by geranylgeranyl diphosphate synthase, type I: G9465_00810, G9465_13445.
2) Geranyl diphosphate + Isopentenyl diphosphate <=> trans,trans-Farnesyl diphosphate. Geranyl diphosphate + Isopentenyl diphosphate <=> Diphosphate + trans,trans-Farnesyl diphosphate (R02003, EC 2.5.1.10). Catalysed by geranylgeranyl diphosphate synthase, type I: G9465_00810, G9465_13445.
3) trans,trans-Farnesyl diphosphate + Isopentenyl diphosphate <=> Geranylgeranyl diphosphate. trans,trans-Farnesyl diphosphate + Isopentenyl diphosphate <=> Diphosphate + Geranylgeranyl diphosphate (R02061, EC 2.5.1.29). Catalysed by geranylgeranyl diphosphate synthase, type I: G9465_00810, G9465_13445.

[Reaction sequence 10]
1) L-Serine <=> O-Acetyl-L-serine. L-Serine + Acetyl-CoA <=> O-Acetyl-L-serine + CoA (R00586, EC 2.3.1.30). Catalysed by serine O-acetyltransferase: G9465_20040.
2) O-Acetyl-L-serine + Hydrogen sulfide <=> L-Cysteine. O-Acetyl-L-serine + Hydrogen sulfide <=> L-Cysteine + Acetate (R00897, EC 2.5.1.47). Catalysed by cysteine synthase: G9465_09895, cysK (G9465_16425).

[Reaction sequence 11 (genes listed for only part of it)]
1) L-Aspartate <=> 4-Phospho-L-aspartate. Reaction R00480 (G9465_02430), as in step 1 of reaction sequence 5.
2) 4-Phospho-L-aspartate <=> L-Aspartate 4-semialdehyde. Reaction R02291 (asd), as in step 2 of reaction sequence 5.
3) L-Aspartate 4-semialdehyde <=> (2S,4S)-4-Hydroxy-2,3,4,5-tetrahydrodipicolinate. L-Aspartate 4-semialdehyde + Pyruvate <=> (2S,4S)-4-Hydroxy-2,3,4,5-tetrahydrodipicolinate + H2O (R10147, EC 4.3.3.7). Catalysed by 4-hydroxy-tetrahydrodipicolinate synthase: G9465_08085, G9465_22040, G9465_23485.
4) (2S,4S)-4-Hydroxy-2,3,4,5-tetrahydrodipicolinate <=> 2,3,4,5-Tetrahydrodipicolinate. 2,3,4,5-Tetrahydrodipicolinate + NAD+ + H2O <=> (2S,4S)-4-Hydroxy-2,3,4,5-tetrahydrodipicolinate + NADH + H+ (R04198, EC 1.17.1.8). Catalysed by 4-hydroxy-tetrahydrodipicolinate reductase: dapB (G9465_08080). Alternatively: 2,3,4,5-Tetrahydrodipicolinate + NADP+ + H2O <=> (2S,4S)-4-Hydroxy-2,3,4,5-tetrahydrodipicolinate + NADPH + H+ (R04199, EC 1.17.1.8). Catalysed by 4-hydroxy-tetrahydrodipicolinate reductase: dapB.
5) 2,3,4,5-Tetrahydrodipicolinate <=> LL-2,6-Diaminoheptanedioate. Reaction R07613. No gene is listed for this step.
6) LL-2,6-Diaminoheptanedioate <=> meso-2,6-Diaminoheptanedioate (R02735, EC 5.1.1.7). Catalysed by diaminopimelate epimerase: dapF (G9465_20675).
7) meso-2,6-Diaminoheptanedioate <=> L-Lysine. meso-2,6-Diaminoheptanedioate <=> L-Lysine + CO2 (R00451, EC 4.1.1.20). Catalysed by diaminopimelate decarboxylase: lysA (G9465_08060), G9465_20705.

[Reaction sequence 12 (genes listed for only part of it)]
1) L-Glutamyl-tRNA(Glu) <=> (S)-4-Amino-5-oxopentanoate. L-Glutamyl-tRNA(Glu) + NADPH + H+ <=> (S)-4-Amino-5-oxopentanoate + tRNA(Glu) + NADP+ (R04109, EC 1.2.1.70). Catalysed by glutamyl-tRNA reductase: G9465_16170.
2) (S)-4-Amino-5-oxopentanoate <=> 5-Aminolevulinate. 5-Aminolevulinate <=> (S)-4-Amino-5-oxopentanoate (R02272, EC 5.4.3.8). Catalysed by glutamate-1-semialdehyde 2,1-aminomutase: G9465_02275.
3) 5-Aminolevulinate <=> Porphobilinogen. 2 5-Aminolevulinate <=> Porphobilinogen + 2 H2O (R00036, EC 4.2.1.24). Catalysed by porphobilinogen synthase: hemB (G9465_02210).
4) Porphobilinogen <=> Hydroxymethylbilane. 4 Porphobilinogen + H2O <=> Hydroxymethylbilane + 4 Ammonia (R00084, EC 2.5.1.61). Catalysed by hydroxymethylbilane synthase: hemC (G9465_01080).
5) Hydroxymethylbilane <=> Uroporphyrinogen III. Hydroxymethylbilane <=> Uroporphyrinogen III + H2O (R03165, EC 4.2.1.75). Catalysed by uroporphyrinogen-III synthase: G9465_01070.
6) Uroporphyrinogen III <=> Precorrin 2. 2 S-Adenosyl-L-methionine + Uroporphyrinogen III <=> 2 S-Adenosyl-L-homocysteine + Precorrin 2 (R03194, EC 2.1.1.107). Catalysed by uroporphyrin-III C-methyltransferase: cobA (G9465_01075).
7) Precorrin 2 <=> Sirohydrochlorin. Precorrin 2 + NAD+ <=> Sirohydrochlorin + NADH + H+ (R03947, EC 1.3.1.76). Catalysed by precorrin-2 dehydrogenase: G9465_16165.
8) Sirohydrochlorin <=> Siroheme. Reaction R02864. No gene is listed for this step.

[Reaction sequence 13 (genes listed for only part of it)]
1) Chorismate <=> Isochorismate (R01717, EC 5.4.4.2). Catalysed by menaquinone-specific isochorismate synthase: G9465_11800.
2) Isochorismate <=> 2-Succinyl-5-enolpyruvyl-6-hydroxy-3-cyclohexene-1-carboxylate. Isochorismate + 2-Oxoglutarate <=> 2-Succinyl-5-enolpyruvyl-6-hydroxy-3-cyclohexene-1-carboxylate + CO2 (R08165, EC 2.2.1.9). Catalysed by 2-succinyl-5-enolpyruvyl-6-hydroxy-3-cyclohexene-1-carboxylate synthase: menD (G9465_11805).
3) 2-Succinyl-5-enolpyruvyl-6-hydroxy-3-cyclohexene-1-carboxylate <=> (1R,6R)-6-Hydroxy-2-succinylcyclohexa-2,4-diene-1-carboxylate. Reaction R08166. No gene is listed for this step.
4) (1R,6R)-6-Hydroxy-2-succinylcyclohexa-2,4-diene-1-carboxylate <=> 2-Succinylbenzoate. 2-Succinylbenzoate + H2O <=> (1R,6R)-6-Hydroxy-2-succinylcyclohexa-2,4-diene-1-carboxylate (R04031, EC 4.2.1.113). Catalysed by o-succinylbenzoate synthase: G9465_11850.
5) 2-Succinylbenzoate <=> 2-Succinylbenzoyl-CoA. ATP + 2-Succinylbenzoate + CoA <=> AMP + Diphosphate + 2-Succinylbenzoyl-CoA (R04030, EC 6.2.1.26). Catalysed by o-succinylbenzoate---CoA ligase: G9465_11855.
6) 2-Succinylbenzoyl-CoA <=> 1,4-Dihydroxy-2-naphthoyl-CoA. 2-Succinylbenzoyl-CoA <=> 1,4-Dihydroxy-2-naphthoyl-CoA + H2O (R07263, EC 4.1.3.36). Catalysed by naphthoate synthase: G9465_11825.
7) 1,4-Dihydroxy-2-naphthoyl-CoA <=> 1,4-Dihydroxy-2-naphthoate. Reaction R07262. No gene is listed for this step.
8) 1,4-Dihydroxy-2-naphthoate + all-trans-Polyprenyl diphosphate <=> Demethylmenaquinol. all-trans-Polyprenyl diphosphate + 1,4-Dihydroxy-2-naphthoate <=> Demethylmenaquinol + Diphosphate + CO2 (R10757, EC 2.5.1.74). Catalysed by 1,4-dihydroxy-2-naphthoate polyprenyltransferase: G9465_11845.
9) Demethylmenaquinol <=> Menaquinol. Reaction R09736. No gene is listed for this step.

[Reaction sequence 14 (genes listed for only part of it)]
1) Ammonia <=> L-Glutamine. ATP + L-Glutamate + Ammonia <=> ADP + Orthophosphate + L-Glutamine (R00253, EC 6.3.1.2). Catalysed by glutamine synthetase: glnA (G9465_03695), G9465_21085.
2) L-Glutamine <=> Carbamoyl phosphate. 2 ATP + L-Glutamine + HCO3- + H2O <=> 2 ADP + Orthophosphate + L-Glutamate + Carbamoyl phosphate (R00575, EC 6.3.5.5). Catalysed by carbamoyl-phosphate synthase large subunit: carB (G9465_16695); carbamoyl-phosphate synthase small subunit: carA (G9465_16705).
3) Carbamoyl phosphate <=> L-Citrulline. Carbamoyl phosphate + L-Ornithine <=> Orthophosphate + L-Citrulline (R01398, EC 2.1.3.3). Catalysed by ornithine carbamoyltransferase: argF (G9465_02480).
4) L-Citrulline <=> N-(L-Arginino)succinate. ATP + L-Citrulline + L-Aspartate <=> AMP + Diphosphate + N-(L-Arginino)succinate (R01954, EC 6.3.4.5). Catalysed by argininosuccinate synthase: G9465_02520.
5) N-(L-Arginino)succinate <=> L-Arginine. N-(L-Arginino)succinate <=> Fumarate + L-Arginine (R01086, EC 4.3.2.1). Catalysed by argininosuccinate lyase: argH (G9465_02515).
6) L-Arginine <=> CO2 + Ammonia. Reaction R13308. No gene is listed for this step.

[Reaction sequence 15 (genes listed for only part of it)]
1) Acetyl-CoA + Oxaloacetate <=> Citrate. Citrate + CoA <=> Acetyl-CoA + H2O + Oxaloacetate (R00351, EC 2.3.3.1, 2.3.3.5). Catalysed by citrate synthase: G9465_03510.
2) Citrate <=> cis-Aconitate. Citrate <=> cis-Aconitate + H2O (R01325, EC 4.2.1.3). Catalysed by aconitate hydratase: G9465_04440.
3) cis-Aconitate <=> Isocitrate. Isocitrate <=> cis-Aconitate + H2O (R01900, EC 4.2.1.3). Catalysed by aconitate hydratase: G9465_04440.
4) Isocitrate <=> Glyoxylate. Reaction R00479. No gene is listed for this step.
5) Acetyl-CoA + Glyoxylate => (S)-Malate. Reaction R00472 or R00473 then R10612. No gene is listed for this step.
6) (S)-Malate <=> Oxaloacetate. (S)-Malate + NAD+ <=> Oxaloacetate + NADH + H+ (R00342, EC 1.1.1.37). Catalysed by malate dehydrogenase: G9465_02650.

[Reaction sequence 16 (genes listed for only part of it)]
1) L-Valine <=> 3-Methyl-2-oxobutanoic acid. Reaction R01214 (G9465_01100, G9465_08750), as in step 5 of reaction sequence 1.
2) 3-Methyl-2-oxobutanoic acid <=> 2-Dehydropantoate. 5,10-Methylenetetrahydrofolate + 3-Methyl-2-oxobutanoic acid + H2O <=> Tetrahydrofolate + 2-Dehydropantoate (R01226, EC 2.1.2.11). Catalysed by 3-methyl-2-oxobutanoate hydroxymethyltransferase: panB (G9465_11575).
3) 2-Dehydropantoate <=> (R)-Pantoate. (R)-Pantoate + NADP+ <=> 2-Dehydropantoate + NADPH + H+ (R02472, EC 1.1.1.169). Catalysed by 2-dehydropantoate 2-reductase: G9465_01315, G9465_16700.
4) New starting compound: L-Aspartate <=> beta-Alanine. L-Aspartate <=> beta-Alanine + CO2 (R00489, EC 4.1.1.11). Catalysed by tyrosine decarboxylase / aspartate 1-decarboxylase: mfnA (G9465_07335).
5) (R)-Pantoate + beta-Alanine <=> Pantothenate. Reaction R02473. No gene is listed for this step.

[Reaction sequence 17]
1) Chorismate <=> Prephenate (R01715, EC 5.4.99.5). Catalysed by chorismate mutase: G9465_11990, G9465_20690.
2) Prephenate <=> Phenylpyruvate. Prephenate <=> Phenylpyruvate + H2O + CO2 (R01373, EC 4.2.1.51). Catalysed by prephenate dehydratase: pheA (G9465_01805).
3) Phenylpyruvate <=> L-Phenylalanine. L-Phenylalanine + 2-Oxoglutarate <=> Phenylpyruvate + L-Glutamate (R00694, EC 2.6.1.1, 2.6.1.9). Catalysed by aspartate aminotransferase: G9465_08590, G9465_09090, G9465_14990; histidinol-phosphate aminotransferase: G9465_12090.

[Reaction sequence 18 (genes listed for only part of it)]
1) Lycopene <=> gamma-Carotene (R05341, EC 5.5.1.19). Catalysed by lycopene beta-cyclase: G9465_06225.
2) gamma-Carotene <=> beta-Carotene (R03824, EC 5.5.1.19). Catalysed by lycopene beta-cyclase: G9465_06225.
3) beta-Carotene <=> beta-Cryptoxanthin. Reaction R07558. No gene is listed for this step.
4) beta-Cryptoxanthin <=> Zeaxanthin. Reaction R07559. No gene is listed for this step.

[Further reactions]
  trans,trans-Farnesyl diphosphate <=> Presqualene diphosphate. 2 trans,trans-Farnesyl diphosphate <=> Diphosphate + Presqualene diphosphate (R00702, EC 2.5.1.21). Catalysed by farnesyl-diphosphate farnesyltransferase: G9465_15135.
  Presqualene diphosphate <=> Squalene. Presqualene diphosphate + NADPH + H+ <=> Diphosphate + Squalene + NADP+ (R02872, EC 2.5.1.21). Catalysed by farnesyl-diphosphate farnesyltransferase: G9465_15135.
  3-Oxo-OPC8-CoA <=> OPC6-CoA. OPC6-CoA + Acetyl-CoA <=> CoA + 3-Oxo-OPC8-CoA (R07891, EC 2.3.1.16). Catalysed by acetyl-CoA acyltransferase: G9465_01990.
  3-Oxo-OPC6-CoA <=> OPC4-CoA. OPC4-CoA + Acetyl-CoA <=> CoA + 3-Oxo-OPC6-CoA (R07895, EC 2.3.1.16). Catalysed by acetyl-CoA acyltransferase: G9465_01990.
  3-Oxo-OPC4-CoA <=> (+)-7-Isojasmonic acid CoA. (+)-7-Isojasmonic acid CoA + Acetyl-CoA <=> CoA + 3-Oxo-OPC4-CoA (R07899, EC 2.3.1.16). Catalysed by acetyl-CoA acyltransferase: G9465_01990.
  Geranylgeranyl diphosphate <=> Prephytoene diphosphate. 2 Geranylgeranyl diphosphate <=> Diphosphate + Prephytoene diphosphate (R02065, EC 2.5.1.32). Catalysed by 15-cis-phytoene synthase: G9465_06220.
  Prephytoene diphosphate <=> 15-cis-Phytoene. Prephytoene diphosphate <=> Diphosphate + 15-cis-Phytoene (R04218, EC 2.5.1.32). Catalysed by 15-cis-phytoene synthase: G9465_06220.
  (5S,6S)-6-Amino-5-hydroxycyclohexa-1,3-diene-1-carboxylate <=> (1R,6S)-6-Amino-5-oxocyclohex-2-ene-1-carboxylate (R09707, EC 5.3.3.17). Catalysed by trans-2,3-dihydro-3-hydroxyanthranilate isomerase: G9465_01975.
  L-Glutamate <=> L-Glutamyl-tRNA(Glu). tRNA(Glu) + L-Glutamate + ATP <=> L-Glutamyl-tRNA(Glu) + Diphosphate + AMP (R05578, EC 6.1.1.17). Catalysed by glutamyl-tRNA synthetase: G9465_13435.
  2-Phosphoglycolate <=> Glycolate. 2-Phosphoglycolate + H2O <=> Glycolate + Orthophosphate (R01334, EC 3.1.3.18). Catalysed by phosphoglycolate phosphatase: G9465_11590, G9465_16190; phosphoglycolate phosphatase: G9465_15360.
  Glyoxylate + L-Glutamate <=> 2-Oxoglutarate + Glycine. Glycine + 2-Oxoglutarate <=> Glyoxylate + L-Glutamate (R00372, EC 2.6.1.44). Catalysed by alanine-glyoxylate transaminase / serine-glyoxylate transaminase / serine-pyruvate transaminase: G9465_06550.
  Glycine <=> L-Serine. 5,10-Methylenetetrahydrofolate + Glycine + H2O <=> Tetrahydrofolate + L-Serine (R00945, EC 2.1.2.1). Catalysed by glycine hydroxymethyltransferase: G9465_12845, G9465_20220, G9465_21780, G9465_23445.
  L-Serine + Glyoxylate <=> Hydroxypyruvate + Glycine (R00588, EC 2.6.1.45). Catalysed by alanine-glyoxylate transaminase / serine-glyoxylate transaminase / serine-pyruvate transaminase: G9465_06550.
  Glycine <=> Ammonia. Glycine + Tetrahydrofolate + NAD+ <=> 5,10-Methylenetetrahydrofolate + Ammonia + CO2 + NADH + H+ (R01221, EC 1.4.1.27). Catalysed by glycine cleavage system P protein (glycine dehydrogenase) subunit 1: G9465_15240, G9465_21760; glycine cleavage system P protein (glycine dehydrogenase) subunit 2: G9465_15235, G9465_21765; dihydrolipoyl dehydrogenase: lpdA (G9465_01785), lpdA (G9465_21770); glycine cleavage system T protein (aminomethyltransferase): G9465_05670, gcvT (G9465_15250), gcvT (G9465_21750); glycine cleavage system H protein: gcvH (G9465_15245), gcvH (G9465_21755).
  D-Ribulose 5-phosphate <=> L-3,4-Dihydroxybutan-2-one 4-phosphate. D-Ribulose 5-phosphate <=> L-3,4-Dihydroxybutan-2-one 4-phosphate + Formate (R07281, EC 4.1.99.12). Catalysed by 3,4-dihydroxy 2-butanone 4-phosphate synthase: ribB (G9465_01110).
  5-Amino-6-(1-D-ribitylamino)uracil + L-3,4-Dihydroxybutan-2-one 4-phosphate <=> 6,7-Dimethyl-8-(D-ribityl)lumazine. 5-Amino-6-(1-D-ribitylamino)uracil + L-3,4-Dihydroxybutan-2-one 4-phosphate <=> 6,7-Dimethyl-8-(D-ribityl)lumazine + 2 H2O + Orthophosphate (R04457, EC 2.5.1.78). Catalysed by 6,7-dimethyl-8-ribityllumazine synthase: G9465_14985.
  6,7-Dimethyl-8-(D-ribityl)lumazine <=> Riboflavin. 2 6,7-Dimethyl-8-(D-ribityl)lumazine <=> Riboflavin + 5-Amino-6-(1-D-ribitylamino)uracil (R00066, EC 2.5.1.9). Catalysed by riboflavin synthase: G9465_05170, G9465_06340.
  FMN <=> FAD. ATP + FMN <=> Diphosphate + FAD (R00161, EC 2.7.7.2). Catalysed by FAD synthetase: G9465_15005.
  D-Mannose 6-phosphate <=> D-Mannose 1-phosphate (R01818, EC 5.4.2.8). Catalysed by phosphomannomutase / phosphoglucomutase: glmM (G9465_03455).
  Anthranilate <=> Anthraniloyl-CoA. ATP + Anthranilate + CoA <=> AMP + Diphosphate + Anthraniloyl-CoA (R00982, EC 6.2.1.32). Catalysed by 2-aminobenzoate-CoA ligase: G9465_21875.
  Anthraniloyl-CoA <=> 2-Methylquinolin-4-ol. Anthraniloyl-CoA + 2 Malonyl-CoA <=> 2-Methylquinolin-4-ol + 3 CO2 + 3 CoA (R12049, EC 2.3.1.-). Catalysed by acyl carrier protein: G9465_05590, G9465_20605, G9465_21725.
  Indoleglycerol phosphate <=> Indole. Indoleglycerol phosphate <=> Indole + D-Glyceraldehyde 3-phosphate (R02340, EC 4.2.1.20). Catalysed by tryptophan synthase alpha chain: G9465_07470; tryptophan synthase beta chain: trpB.
  L-Methionine <=> S-Adenosyl-L-methionine. Orthophosphate + Diphosphate + S-Adenosyl-L-methionine <=> ATP + L-Methionine + H2O (R00177, EC 2.5.1.6). Catalysed by S-adenosylmethionine synthetase: G9465_09870.
  3-Dehydroquinate <=> 3-Dehydroshikimate. 3-Dehydroquinate <=> 3-Dehydroshikimate + H2O (R03084, EC 4.2.1.10). Catalysed by 3-dehydroquinate dehydratase I: G9465_07555, G9465_23940, G9465_23950.
  3-Dehydroshikimate <=> Shikimate. Shikimate + NADP+ <=> 3-Dehydroshikimate + NADPH + H+ (R02413, EC 1.1.1.25). Catalysed by shikimate dehydrogenase: G9465_08730.
  Shikimate <=> Shikimate 3-phosphate. ATP + Shikimate <=> ADP + Shikimate 3-phosphate (R02412, EC 2.7.1.71). Catalysed by shikimate kinase: G9465_11985.
  Shikimate 3-phosphate <=> 5-O-(1-Carboxyvinyl)-3-phosphoshikimate. Phosphoenolpyruvate + Shikimate 3-phosphate <=> Orthophosphate + 5-O-(1-Carboxyvinyl)-3-phosphoshikimate (R03460, EC 2.5.1.19). Catalysed by 3-phosphoshikimate 1-carboxyvinyltransferase: aroA (G9465_13280).
  D-Glucose 1-phosphate <=> dTDP-glucose. dTTP + D-Glucose 1-phosphate <=> Diphosphate + dTDP-glucose (R02328, EC 2.7.7.24). Catalysed by glucose-1-phosphate thymidylyltransferase: G9465_00215, G9465_00285, G9465_05065, G9465_08355, G9465_10730; UDP-N-acetylglucosamine diphosphorylase / glucose-1-phosphate thymidylyltransferase / UDP-N-acetylgalactosamine diphosphorylase / glucosamine-1-phosphate N-acetyltransferase / galactosamine-1-phosphate N-acetyltransferase: G9465_11675.
  dTDP-4-oxo-6-deoxy-D-glucose <=> dTDP-4-dehydro-beta-L-rhamnose (R06514, EC 5.1.3.13). Catalysed by dTDP-4-dehydrorhamnose 3,5-epimerase: G9465_17835.
  L-Arogenate <=> L-Phenylalanine. L-Arogenate <=> L-Phenylalanine + H2O + CO2 (R00691, EC 4.2.1.51). Catalysed by prephenate dehydratase: pheA.
  Cadaverine => N-Hydroxycadaverine. Cadaverine + FADH2 + Oxygen <=> N-Hydroxycadaverine + FAD + H2O (R13598, EC 1.14.13.-). Catalysed by putrescine/cadaverine/1,3-diaminopropane N-hydroxylase: G9465_02935.
  trans,trans-Farnesyl diphosphate <=> di-trans,poly-cis-Undecaprenyl diphosphate. trans,trans-Farnesyl diphosphate + 8 Isopentenyl diphosphate <=> di-trans,poly-cis-Undecaprenyl diphosphate + 8 Diphosphate (R06447, EC 2.5.1.31). Catalysed by undecaprenyl diphosphate synthase: G9465_16120.
  Acyl-carrier protein + Malonyl-CoA <=> Malonyl-[acyl-carrier protein]. Malonyl-CoA + Acyl-carrier protein <=> CoA + Malonyl-[acyl-carrier protein] (R01626, EC 2.3.1.39). Catalysed by [acyl-carrier-protein] S-malonyltransferase: G9465_05575, G9465_20590, G9465_21710.
  Acetyl-CoA <=> Malonyl-CoA. ATP + Acetyl-CoA + HCO3- <=> ADP + Orthophosphate + Malonyl-CoA (R00742, EC 6.4.1.2). Catalysed by acetyl-CoA/propionyl-CoA/long-chain acyl-CoA carboxylase, biotin carboxylase, biotin carboxyl carrier protein: G9465_13620; acetyl-CoA/propionyl-CoA carboxylase carboxyl transferase subunit: G9465_11455, G9465_13630; acetyl-CoA/propionyl-CoA carboxylase, PccX subunit: G9465_11460, G9465_13625.
  Acetaldehyde <=> Acetate. Acetaldehyde + NAD+ + H2O <=> Acetate + NADH + H+ (R00710, EC 1.2.1.3). Catalysed by aldehyde dehydrogenase (NAD+): G9465_11940, G9465_14125, G9465_21135, G9465_21600, G9465_21925, G9465_23080, G9465_23480.
  Acetate <=> Acetyl-CoA. ATP + Acetate + CoA <=> AMP + Diphosphate + Acetyl-CoA (R00235, EC 6.2.1.1). Catalysed by acetyl-CoA synthetase: acs (G9465_00420), acs (G9465_00430), G9465_08390, G9465_11155, G9465_20270, G9465_23100.

Name of this pathway: Biosynthesis of secondary metabolites - Haloarcula sp. JP-L23
KEGG pathway halj01110
Class: Pathway map
